# RNA degradation - Brachyspira hyodysenteriae B204
KEGG pathway bhyb03018
Organism: Brachyspira hyodysenteriae B204 (Prokaryotes > Bacteria > Spirochaetota > Brachyspira)
Derived from the reference map by orthology, which does not show that the pathway is active here.
Only part of this genome's gene assignments is listed here.
Class: Genetic Information Processing > Folding, sorting and degradation

Genes:
pfkA (B204_002224): 6-phosphofructokinase 1 [K00850; EC 2.7.1.11]
pnp (B204_000910): polyribonucleotide nucleotidyltransferase [K00962; EC 2.7.7.8]
eno (B204_001668): enolase 1/2/3 [K01689; EC 4.2.1.11]
rho (B204_001927): transcription termination factor Rho [K03628]
dnaK (B204_000004): molecular chaperone DnaK [K04043]
groL (B204_002578): chaperonin GroEL [K04077; EC 5.6.1.7]
rny (B204_000899): ribonucrease Y [K18682; EC 3.1.-.-]
